# Cardiolipin Biosynthesis CL(8:0/8:0/17:0/21:0) (SMP0288491)

Organism: Homo sapiens
Category: Metabolite Pathway / Metabolic

## Reactions among these elements
1. Dihydroxyacetone phosphate + NADH => Glycerol 3-phosphate + NAD; catalyst: Glycerol-3-phosphate dehydrogenase [NAD(+)], cytoplasmic (GPD1)
2. Octanoyl-CoA + Glycerol 3-phosphate => Coenzyme A + LysoPA(8:0/0:0); catalyst: Glycerol-3-phosphate acyltransferase (GPAM)
3. LysoPA(8:0/0:0) + Octanoyl-CoA => Coenzyme A + PA(8:0/8:0); catalyst: 1-Acyl-sn-glycerol-3-phosphate acyltransferase epsilon

## Proteins
Glycerol-3-phosphate dehydrogenase [NAD(+)], cytoplasmic (GPD1, P21695); 1-Acyl-sn-glycerol-3-phosphate acyltransferase epsilon (AGPAT5, Q9NUQ2); Phosphatidate cytidylyltransferase 2 (CDS2, O95674); CDP-diacylglycerol--glycerol-3-phosphate 3-phosphatidyltransferase, mitochondrial (PGS1, Q32NB8); Phosphatidylglycerophosphatase and protein-tyrosine phosphatase 1 (PTPMT1, Q8WUK0); Cardiolipin synthase (CRLS1, Q9UJA2); Glycerol-3-phosphate acyltransferase

## Genes in the diagram
GPAM

## Metabolites
Coenzyme A; Cytidine monophosphate; Cytidine triphosphate; Dihydroxyacetone phosphate; Glycerol 3-phosphate; Hydrogen Ion; LysoPA(8:0/0:0); NAD; NADH; Octanoyl-CoA; PA(8:0/8:0); PG(16:0/16:0); Phosphate; Pyrophosphate; Water

## Summary
Cardiolipin (CL) is an important component of the inner mitochondrial membrane where it constitutes about 20% of the total lipid composition. It is essential for the optimal function of numerous enzymes that are involved in mitochondrial energy metabolism (Wikipedia). Cardiolipin biosynthesis occurs mainly in the mitochondria, but there also exists an alternative synthesis route for CDP-diacylglycerol that takes place in the endoplasmic reticulum. This second route may supplement this pathway. All membrane-localized enzymes are coloured dark green in the image. First, dihydroxyacetone phosphate (or glycerone phosphate) from glycolysis is used by the cytosolic enzyme glycerol-3-phosphate dehydrogenase [NAD(+)] to synthesize sn-glycerol 3-phosphate. Second, the mitochondrial outer membrane enzyme glycerol-3-phosphate acyltransferase esterifies an acyl-group to the sn-1 position of sn-glycerol 3-phosphate to form 1-acyl-sn-glycerol 3-phosphate (lysophosphatidic acid or LPA). Third, the enzyme 1-acyl-sn-glycerol-3-phosphate acyltransferase converts LPA into phosphatidic acid (PA or 1,2-diacyl-sn-glycerol 3-phosphate) by esterifying an acyl-group to the sn-2 position of the glycerol backbone. PA is then transferred to the inner mitochondrial membrane to continue cardiolipin synthesis. Fourth, magnesium-dependent phosphatidate cytidylyltransferase catalyzes the conversion of PA into CDP-diacylglycerol. Fifth, CDP-diacylglycerol--glycerol-3-phosphate 3-phosphatidyltransferase synthesizes phosphatidylglycerophosphate (PGP). Sixth, phosphatidylglycerophosphatase and protein-tyrosine phosphatase dephosphorylates PGP to form phosphatidylglycerol (PG). Last, cardiolipin synthase catalyzes the synthesis of cardiolipin by transferring a phosphatidyl group from a second CDP-diacylglycerol to PG. It requires a divalent metal cation cofactor.

## References
PMID 16678169, PMID 21173190, PMID 22409430, PMID 18238778, PMID 24549054, PMID 7772607, PMID 14702039, PMID 17974005